Gut microbiome atlas model msp_0499: Phenylalanine metabolism
Organism: [Clostridium] sp. CAG:590 (metagenomic species pangenome msp_0499)
9 reactions.
The model file names no subsystems; reactions are grouped by the subsystem or pathway that their identifiers have in BiGG, VMH, KEGG or MetaCyc, so a group may be only a fragment of its pathway.

1. L-Phenylalanine:2-oxoglutarate aminotransferase (rxn00493), EC 2.6.1.1, 2.6.1.1, 2.6.1.9, 2.6.1.5, 2.6.1.57, 2.6.1.58, 2.6.1.9
   2-Oxoglutarate + L-Phenylalanine <=> L-Glutamate + Phenylpyruvate  (cytosol)

2. D-Phenylalanine:2-oxoglutarate aminotransferase (rxn01156), EC 2.6.1.21
   2-Oxoglutarate + D-Phenylalanine <=> Phenylpyruvate + D-Glutamate  (cytosol)

3. 4-hydroxy-2-oxopentanoate pyruvate-lyase (rxn00540), EC 4.1.3.39
   Pyruvate + Acetaldehyde <=> 4-Hydroxy-2-oxovalerate  (cytosol)

4. Succinyl-CoA:acetyl-CoA C-acyltransferase (rxn00598), EC 2.3.1.16, 2.3.1.174
   CoA + 3-Oxoadipyl-CoA => Acetyl-CoA + Succinyl-CoA  (cytosol)

5. Phenylpyruvate keto-enol-isomerase (rxn01004), EC 5.3.2.1
   enol-Phenylpyruvate => Phenylpyruvate  (cytosol)

6. N-Benzoylglycine amidohydrolase (rxn01037), EC 3.5.1.32
   H2O + Hippurate <=> Glycine + Benzoate  (cytosol)

7. S-Adenosyl-L-methionine:caffeoyl-CoA 3-O-methyltransferase (rxn01426), EC 2.1.1.104
   S-Adenosyl-L-methionine + Caffeoyl-CoA => S-Adenosyl-homocysteine + H+ + Feruloyl-CoA  (cytosol)

8. Phenylacetate:CoA ligase (rxn01842), EC 6.2.1.30
   ATP + CoA + PACT => PPi + AMP + Phenylacetyl-CoA  (cytosol)

9. (S)-3-hydroxyacyl-CoA:NAD+ oxidoreductase (rxn04750), EC 1.1.1.35
   NADH + H+ + 3-Oxoadipyl-CoA => NAD + (3S)-3-Hydroxyadipyl-CoA  (cytosol)